One subsystem of Gut microbiome atlas model msp_1336, a genome-scale metabolic model of Anaerococcus obesiensis == vaginalis (metagenomic species pangenome msp_1336): 8 reactions.
The model file names no subsystems; reactions are grouped by the subsystem or pathway that their identifiers have in BiGG, VMH, KEGG or MetaCyc, so a group may be only a fragment of its pathway.

reaction | equation | compartment | EC | gene rule | PMID
2-Acetolactate pyruvate-lyase (carboxylating) | 2 Pyruvate + H+ => CO2 + ALCTT | cytosol | 2.2.1.6, 4.1.3.18 | - | -
ATP:pantothenate 4'-phosphotransferase | ATP + Pantetheine => ADP + Phosphopantetheine | cytosol | 2.7.1.33, 2.7.1.34 | - | -
ATP:pantetheine-4'-phosphate adenylyltransferase | ATP + Phosphopantetheine <=> PPi + Dephospho-CoA | cytosol | 2.7.7.3 | - | -
ATP:dephospho-CoA 3'-phosphotransferase | ATP + Dephospho-CoA => ADP + CoA | cytosol | 2.7.1.24 | - | -
ATP:pantothenate 4'-phosphotransferase | ATP + N-Pantothenoylcysteine <=> ADP + (R)-4'-Phosphopantothenoyl-L-cysteine | cytosol | 2.7.1.33 | - | -
N-[(R)-4'-Phosphopantothenoyl]-L-cysteine carboxy-lyase | H+ + (R)-4'-Phosphopantothenoyl-L-cysteine => CO2 + Phosphopantetheine | cytosol | 4.1.1.36 | - | -
ATP:pantothenate 4'-phosphotransferase | ATP + PAN => ADP + 4-phosphopantothenate | cytosol | 2.7.1.33 | - | -
phosphopantothenate-cysteine ligase | CTP + L-Cysteine + 4-phosphopantothenate => PPi + CMP + (R)-4'-Phosphopantothenoyl-L-cysteine | cytosol | 6.3.2.5 | - | -

Subsystem: Pantothenate and CoA biosynthesis